Glycolysis / Gluconeogenesis in Homo sapiens
Subsystem of enterocyte_BiGG (Anna-cell/mimeco), a genome-scale metabolic model of Homo sapiens. It holds 18 reactions and 49 genes.
The model file names no subsystems; reactions are grouped by the subsystem or pathway that their identifiers have in BiGG, VMH, KEGG or MetaCyc, so a group may be only a fragment of its pathway.

1. enolase (ENO), EC 4.2.1.11
   D-Glycerate 2-phosphate <=> H2O + Phosphoenolpyruvate  (cytosol)
   Genes: ENO1 or 26237.1 or ENO3 or ENO3 or ENO2

2. pyruvate kinase (PYK), EC 2.7.1.40
   proton + ADP + Phosphoenolpyruvate => pyruvate + ATP(4-)  (cytosol)
   Genes: PKM or PKLR or PKM or PKLR or TMEM54 or PKM

3. hexokinase (D-glucose:ATP) (HEX1), EC 2.7.1.1, 2.7.1.2
   ATP(4-) + D-glucose => proton + ADP + D-Glucose 6-phosphate  (cytosol)
   Genes: HK1 or HKDC1 or GCK or HK1 or HK2 or GCK or HK1 or GCK or HK1 or HK3 or HK1

4. glucose-6-phosphate isomerase (PGI), EC 5.3.1.9
   D-Glucose 6-phosphate <=> D-Fructose 6-phosphate  (cytosol)
   Genes: GPI

5. phosphofructokinase (PFK), EC 2.7.1.11
   ATP(4-) + D-Fructose 6-phosphate => proton + ADP + D-Fructose 1,6-bisphosphate  (cytosol)
   Genes: PFKP or PFKL or (PFKP and PFKL) or (PFKP and PFKM) or PFKM or (PFKP and PFKL) or PFKL or (PFKL and PFKM) or (PFKM and PFKL)

6. fructose-bisphosphate aldolase (FBA), EC 4.1.2.13
   D-Fructose 1,6-bisphosphate <=> Dihydroxyacetone phosphate + Glyceraldehyde 3-phosphate  (cytosol)
   Genes: ALDOA or ALDOA or ALDOA or ALDOC or ALDOB

7. triose-phosphate isomerase (TPI), EC 5.3.1.1
   Dihydroxyacetone phosphate <=> Glyceraldehyde 3-phosphate  (cytosol)
   Genes: TPI1 or TPI1P2

8. glyceraldehyde-3-phosphate dehydrogenase (GAPD), EC 1.2.1.12, 1.2.1.59
   Nicotinamide adenine dinucleotide + hydrogenphosphate + Glyceraldehyde 3-phosphate <=> proton + Nicotinamide adenine dinucleotide - reduced + 3-Phospho-D-glyceroyl phosphate  (cytosol)
   Genes: GAPDH or GAPDHS

9. phosphoglycerate kinase (PGK), EC 2.7.2.3
   ATP(4-) + 3-Phospho-D-glycerate <=> ADP + 3-Phospho-D-glyceroyl phosphate  (cytosol)
   Genes: PGK1 or MIA3 or PGK2

10. fructose-bisphosphatase (FBP), EC 3.1.3.11
   H2O + D-Fructose 1,6-bisphosphate => hydrogenphosphate + D-Fructose 6-phosphate  (cytosol)
   Genes: FBP1 or FBP2

11. L-lactate dehydrogenase (LDH_L), EC 1.1.1.27
   Nicotinamide adenine dinucleotide + (S)-lactate <=> proton + pyruvate + Nicotinamide adenine dinucleotide - reduced  (cytosol)
   Genes: (LDHB and LDHA) or LDHAL6A or LDHC or LDHA or LDHC or UEVLD or LDHB or LDHAL6B

12. glucose-6-phosphate phosphatase, edoplasmic reticular (G6PPer), EC 3.1.3.58, 3.1.3.9
   H2O + D-Glucose 6-phosphate => D-glucose + hydrogenphosphate  (endoplasmic reticulum)
   Genes: G6PC2 or G6PC1 or G6PC3

13. pyruvate dehydrogenase (PDHm), EC 1.2.1, 1.2.1.51, 1.2.4.1
   Coenzyme A + Nicotinamide adenine dinucleotide + pyruvate => CO2 + Nicotinamide adenine dinucleotide - reduced + Acetyl-CoA  (mitochondrion)
   Genes: (DLD and PDHX and PDHA2 and PDHB and DLAT) or (DLD and PDHX and PDHA1 and PDHB and DLAT)

14. Phosphoenolpyruvate carboxykinase (GTP) (PEPCK)
   Oxaloacetate + GTP => GDP + CO2 + Phosphoenolpyruvate  (cytosol)
   Genes: PCK1

15. Phosphoenolpyruvate carboxykinase (GTP) (PEPCKm), EC 4.1.1.32
   Oxaloacetate + GTP => CO2 + Phosphoenolpyruvate + GDP  (mitochondrion)
   Genes: PCK2

16. phosphoglycerate mutase (PGM), EC 5.4.2.1, 5.4.2.11, 5.4.2.12
   D-Glycerate 2-phosphate <=> 3-Phospho-D-glycerate  (cytosol)
   Genes: BPGM or PGAM1 or PGAM2 or PGAM2 or BPGM

17. (S)-Lactate:NAD+ oxidoreductase Glycolysis / Gluconeogenesis / Pyruvate metabolism EC:1.1.1.27 (r0173)
   Nicotinamide adenine dinucleotide + (S)-lactate <=> pyruvate + Nicotinamide adenine dinucleotide - reduced + proton  (peroxisome)
   Genes: ITPA

18. Sn-Glycerol-3-phosphate:NAD+ 2-oxidoreductase Glycerophospholipid metabolism EC:1.1.1.8 (r0202), EC 1.1.1.94
   Nicotinamide adenine dinucleotide + Glycerol 3-phosphate <=> Dihydroxyacetone phosphate + Nicotinamide adenine dinucleotide - reduced + proton  (peroxisome)